Pathway: Cysteine and methionine metabolism - Acidovorax carolinensis P4
KEGG pathway acip00270
Organism: Acidovorax carolinensis P4 (Prokaryotes > Bacteria > Betaproteobacteria > Acidovorax)
The steps and any description are KEGG's general ones. This genome's genes are matched to them by orthology.
Class: Metabolism > Amino acid metabolism

Cysteine and methionine are sulfur-containing amino acids. Cysteine is synthesized from serine through different pathways in different organism groups. In bacteria and plants, cysteine is converted from serine (via acetylserine) by transfer of hydrogen sulfide. In animals, methionine-derived homocysteine is used as sulfur source and its condensation product with serine (cystathionine) is converted to cysteine. Cysteine is metabolized to pyruvate in multiple routes. Methionine is an essential amino acid, which animals cannot synthesize. In bacteria and plants, methionine is synthesized from aspartate. S-Adenosylmethionine (SAM), synthesized from methionine and ATP, is a methyl group donor in many important transfer reactions including DNA methylation for regulation of gene expression. SAM may also be used to regenerate methionine in the methionine salvage pathway.

[Cysteine biosynthesis, serine => cysteine (module M00021, complete in this genome)]
1. L-Serine <=> O-Acetyl-L-serine. L-Serine + Acetyl-CoA <=> O-Acetyl-L-serine + CoA (R00586, EC 2.3.1.30). Catalysed by serine O-acetyltransferase: CBP36_06415.
2. O-Acetyl-L-serine + Hydrogen sulfide => L-Cysteine. O-Acetyl-L-serine + Hydrogen sulfide <=> L-Cysteine + Acetate (R00897, EC 2.5.1.47). Catalysed by cysteine synthase: CBP36_03325.

[Methionine biosynthesis, aspartate => homoserine => methionine (module M00017, partly present)]
1. L-Aspartate => 4-Phospho-L-aspartate. ATP + L-Aspartate <=> ADP + 4-Phospho-L-aspartate (R00480, EC 2.7.2.4). Catalysed by aspartate kinase: CBP36_07075.
2. 4-Phospho-L-aspartate => L-Aspartate 4-semialdehyde. L-Aspartate 4-semialdehyde + Orthophosphate + NADP+ <=> 4-Phospho-L-aspartate + NADPH + H+ (R02291, EC 1.2.1.11). Catalysed by aspartate-semialdehyde dehydrogenase: CBP36_14240.
3. L-Aspartate 4-semialdehyde <=> L-Homoserine. L-Homoserine + NAD+ <=> L-Aspartate 4-semialdehyde + NADH + H+ (R01773, EC 1.1.1.3). Catalysed by homoserine dehydrogenase: CBP36_14135. Alternatively: L-Homoserine + NADP+ <=> L-Aspartate 4-semialdehyde + NADPH + H+ (R01775, EC 1.1.1.3). Catalysed by homoserine dehydrogenase: CBP36_14135.
4. L-Homoserine <=> O-Succinyl-L-homoserine. Succinyl-CoA + L-Homoserine <=> CoA + O-Succinyl-L-homoserine (R01777, EC 2.3.1.46). Catalysed by homoserine O-acetyltransferase/O-succinyltransferase: CBP36_18815.
5. O-Succinyl-L-homoserine => L-Cystathionine. Reaction R03260. No gene is listed for this step.
6. From the product of step 3: L-Homoserine => O-Phospho-L-homoserine. Reaction R01771. No gene is listed for this step.
7. O-Phospho-L-homoserine => L-Cystathionine. Reaction R13363. No gene is listed for this step.
8. L-Cystathionine => L-Homocysteine. L-Cystathionine + H2O <=> L-Homocysteine + Ammonia + Pyruvate (R01286, EC 4.4.1.13). Catalysed by cysteine-S-conjugate beta-lyase: CBP36_10365.
9. L-Homocysteine => L-Methionine. 5-Methyltetrahydrofolate + L-Homocysteine <=> Tetrahydrofolate + L-Methionine (R00946, EC 2.1.1.13). Catalysed by 5-methyltetrahydrofolate--homocysteine methyltransferase: CBP36_00560, CBP36_00795. Alternatively: 5-Methyltetrahydropteroyltri-L-glutamate + L-Homocysteine <=> Tetrahydropteroyltri-L-glutamate + L-Methionine (R04405, EC 2.1.1.14). Catalysed by 5-methyltetrahydropteroyltriglutamate--homocysteine methyltransferase: CBP36_19035.

[Methionine degradation (module M00035, partly present)]
1. L-Methionine => S-Adenosyl-L-methionine. Orthophosphate + Diphosphate + S-Adenosyl-L-methionine <=> ATP + L-Methionine + H2O (R00177, EC 2.5.1.6). Catalysed by S-adenosylmethionine synthetase: CBP36_15875.
2. S-Adenosyl-L-methionine => S-Adenosyl-L-homocysteine. S-Adenosyl-L-methionine + DNA cytosine <=> S-Adenosyl-L-homocysteine + 5-Methylcytosine in DNA (R04858, EC 2.1.1.37). Catalysed by DNA (cytosine-5)-methyltransferase 1: CBP36_21460, CBP36_21535, CBP36_18425, CBP36_21985.
3. S-Adenosyl-L-homocysteine => L-Homocysteine. S-Adenosyl-L-homocysteine + H2O <=> Adenosine + L-Homocysteine (R00192, EC 3.13.2.1). Catalysed by adenosylhomocysteinase: CBP36_16020.
4. L-Serine + L-Homocysteine => L-Cystathionine. Reaction R01290. No gene is listed for this step.

[Further reactions]
S-Adenosyl-L-methionine => S-Adenosylmethioninamine. S-Adenosyl-L-methionine + H+ <=> S-Adenosylmethioninamine + CO2 (R00178, EC 4.1.1.50). Catalysed by S-adenosylmethionine decarboxylase: CBP36_18065.
S-Adenosylmethioninamine => 5'-Methylthioadenosine. S-Adenosylmethioninamine + Putrescine <=> 5'-Methylthioadenosine + Spermidine (R01920, EC 2.5.1.16). Catalysed by spermidine synthase: CBP36_18340, CBP36_16795.
5'-Methylthioadenosine => 5-Methylthio-D-ribose. 5'-Methylthioadenosine + H2O <=> Adenine + 5-Methylthio-D-ribose (R01401, EC 3.2.2.9). Catalysed by adenosylhomocysteine nucleosidase: CBP36_18005.
5'-Methylthioadenosine => S-Methyl-5-thio-D-ribose 1-phosphate. 5'-Methylthioadenosine + Orthophosphate <=> Adenine + S-Methyl-5-thio-D-ribose 1-phosphate (R01402, EC 2.4.2.28). Catalysed by purine-nucleoside/S-methyl-5'-thioadenosine phosphorylase / adenosine deaminase: CBP36_09290.
4-Methylthio-2-oxobutanoic acid => L-Methionine. 4-Methylthio-2-oxobutanoic acid + L-Glutamate <=> L-Methionine + 2-Oxoglutarate (R07396, EC 2.6.1.57). Catalysed by aromatic-amino-acid transaminase: CBP36_10135.
S-Adenosyl-L-homocysteine => S-Ribosyl-L-homocysteine. S-Adenosyl-L-homocysteine + H2O <=> S-Ribosyl-L-homocysteine + Adenine (R00194, EC 3.2.2.9). Catalysed by adenosylhomocysteine nucleosidase: CBP36_18005.
Methanethiol => L-Methionine. O-Acetyl-L-homoserine + Methanethiol <=> L-Methionine + Acetate (R00651, EC 2.5.1.49). Catalysed by O-acetylhomoserine (thiol)-lyase: CBP36_08885, CBP36_16850, CBP36_11470, CBP36_13105.
L-Homoserine => O-Acetyl-L-homoserine. Acetyl-CoA + L-Homoserine <=> CoA + O-Acetyl-L-homoserine (R01776, EC 2.3.1.31). Catalysed by homoserine O-acetyltransferase/O-succinyltransferase: CBP36_18815.
O-Acetyl-L-homoserine => L-Homocysteine. O-Acetyl-L-homoserine + Hydrogen sulfide <=> L-Homocysteine + Acetate (R01287, EC 2.5.1.49). Catalysed by O-acetylhomoserine (thiol)-lyase: CBP36_08885, CBP36_16850, CBP36_11470, CBP36_13105.
O-Acetyl-L-homoserine => L-Homocysteine. O-Acetyl-L-homoserine + Thiosulfate + Thioredoxin + H+ <=> L-Homocysteine + Sulfite + Thioredoxin disulfide + Acetate (R02026). Catalysed by O-acetylhomoserine (thiol)-lyase: CBP36_08885, CBP36_16850, CBP36_11470, CBP36_13105.
2-Oxobutanoate <=> (S)-2-Aminobutanoate. (S)-2-Aminobutanoate + 2-Oxoglutarate <=> 2-Oxobutanoate + L-Glutamate (R10991, EC 2.6.1.42). Catalysed by branched-chain amino acid aminotransferase: CBP36_01060.
(S)-2-Aminobutanoate => gamma-L-Glutamyl-L-2-aminobutyrate. ATP + L-Glutamate + (S)-2-Aminobutanoate <=> ADP + Orthophosphate + gamma-L-Glutamyl-L-2-aminobutyrate (R10993, EC 6.3.2.2). Catalysed by glutamate---cysteine ligase: CBP36_17815, CBP36_06840.
gamma-L-Glutamyl-L-2-aminobutyrate => Ophthalmate. ATP + gamma-L-Glutamyl-L-2-aminobutyrate + Glycine <=> ADP + Orthophosphate + Ophthalmate (R10994, EC 6.3.2.3). Catalysed by glutathione synthase: CBP36_17800.
L-Cysteine <=> Pyruvate. L-Cysteine + H2O <=> Hydrogen sulfide + Pyruvate + Ammonia (R00782, EC 4.4.1.13). Catalysed by cysteine-S-conjugate beta-lyase: CBP36_10365.
Mercaptopyruvate => Pyruvate. Mercaptopyruvate + Thioredoxin <=> Hydrogen sulfide + Pyruvate + Thioredoxin disulfide (R03105, EC 2.8.1.2). Catalysed by thiosulfate/3-mercaptopyruvate sulfurtransferase: CBP36_06140.
L-Cystine => Thiocysteine. L-Cystine + H2O <=> Pyruvate + Ammonia + Thiocysteine (R02408, EC 4.4.1.13). Catalysed by cysteine-S-conjugate beta-lyase: CBP36_10365.
L-Serine => Dehydroalanine. L-Serine <=> Dehydroalanine + H2O (R00590, EC 4.3.1.17). Catalysed by L-serine dehydratase: CBP36_07415.
O-Phospho-L-serine <=> 3-Phosphonooxypyruvate. O-Phospho-L-serine + 2-Oxoglutarate <=> 3-Phosphonooxypyruvate + L-Glutamate (R04173, EC 2.6.1.52). Catalysed by phosphoserine aminotransferase: CBP36_08745.
3-Phosphonooxypyruvate <=> 3-Phospho-D-glycerate. 3-Phospho-D-glycerate + NAD+ <=> 3-Phosphonooxypyruvate + NADH + H+ (R01513, EC 1.1.1.95). Catalysed by D-3-phosphoglycerate dehydrogenase / 2-oxoglutarate reductase: CBP36_15310, CBP36_09065.
O-Phospho-L-serine => L-Cysteine. O-Phospho-L-serine + Hydrogen sulfide <=> L-Cysteine + Orthophosphate (R07274, EC 2.5.1.47). Catalysed by cysteine synthase: CBP36_03325.
O-Acetyl-L-serine => S-Sulfo-L-cysteine. O-Acetyl-L-serine + Thiosulfate <=> S-Sulfo-L-cysteine + Acetate (R03132, EC 2.5.1.144). Catalysed by S-sulfo-L-cysteine synthase (O-acetyl-L-serine-dependent): CBP36_06050.
(2R)-3-Sulfolactate <=> 3-Sulfopyruvate. (2R)-3-Sulfolactate + NAD+ <=> 3-Sulfopyruvate + NADH + H+ (R07136, EC 1.1.1.37). Catalysed by malate dehydrogenase: CBP36_06750.

[Compounds on the reference map, across all species]
S-Adenosyl-L-methionine; S-Adenosyl-L-homocysteine; Pyruvate; L-Alanine; L-Aspartate; Glutathione; Sulfate; L-Serine; L-Methionine; Sulfite; L-Cysteine; 2-Oxobutanoate; L-Homocysteine; 5'-Methylthioadenosine; 3-Phospho-D-glycerate; L-Homoserine; Hydrogen sulfide; Methanethiol; L-Aspartate 4-semialdehyde; L-Cystine; L-Cysteate; 3-Sulfino-L-alanine; D-Cysteine; Mercaptopyruvate; O-Acetyl-L-serine; O-Phospho-L-serine; O-Acetyl-L-homoserine; O-Succinyl-L-homoserine; S-Adenosylmethioninamine; 4-Methylthio-2-oxobutanoic acid; 1-Aminocyclopropane-1-carboxylate; L-Homocystine; Thiocysteine; Dehydroalanine; L-Cystathionine; (S)-2-Aminobutanoate; L-Methionine S-oxide; 4-Phospho-L-aspartate; 5-Methylthio-D-ribose; N-Formylmethionine; 3-Phosphonooxypyruvate; S-Inosyl-L-homocysteine; S-Ribosyl-L-homocysteine; S-Methyl-5-thio-D-ribose 1-phosphate; S-Methyl-5-thio-D-ribulose 1-phosphate; Nicotianamine; Aminoacyl-L-methionine; S-Glutathionyl-L-cysteine; 3-Sulfinylpyruvate; 3-Sulfopyruvate; 3-Mercaptolactate; S-Sulfo-L-cysteine; Ethylene; 3-(Methylthio)propanoate; Sulfur dioxide; 1-Deoxy-D-xylulose 5-phosphate; HSO3-; (S)-3-Sulfolactate; (2R)-3-Sulfolactate; 1,2-Dihydroxy-5-(methylthio)pent-1-en-3-one; 2,3-Diketo-5-methylthiopentyl-1-phosphate; 2-Hydroxy-3-keto-5-methylthiopentenyl-1-phosphate; N-Acyl-L-homoserine lactone; 5'-S-Methyl-5'-thioinosine; gamma-L-Glutamyl-L-2-aminobutyrate; Ophthalmate; S-Methyl-1-thio-D-xylulose 5-phosphate

[Modules complete in this genome]
Cysteine biosynthesis, serine => cysteine (M00021)

[Related pathways]
Glycolysis / Gluconeogenesis; Alanine, aspartate and glutamate metabolism; Glycine, serine and threonine metabolism; Valine, leucine and isoleucine biosynthesis; Taurine and hypotaurine metabolism; Glutathione metabolism; Pyruvate metabolism; Propanoate metabolism; Pantothenate and CoA biosynthesis; Terpenoid backbone biosynthesis; Sulfur metabolism
